metaCyc (sthiele/pyasp): reductive acetyl coenzyme A pathway I (homoacetogenic bacteria)
Organism: an organism or community that the file does not name
5 reactions.
The model file names no subsystems; reactions are grouped by the subsystem or pathway that their identifiers have in BiGG, VMH, KEGG or MetaCyc, so a group may be only a fragment of its pathway.

reaction | equation | compartment | EC | gene rule | PMID
FORMATE-DEHYDROGENASE-NADP+-RXN: Formate:NADP+ oxidoreductase | NADP+: C21H25N7O17P3 + formate: CHO2 <-> NADPH: C21H26N7O17P3 + CO2: CO2 | CCO-CYTOSOL | - | - | -
RXN-5061: 5,10-methylenetetrahydrofolate reductase | 5,10-methylene-THF: C20H23N7O6 + 2 a reduced ferredoxin: + 2 H+: H <-> 5-methyl-tetrahydrofolate: C20H25N7O6 + 2 an oxidized ferredoxin: | CCO-CYTOSOL | - | - | -
METHCOCLTH-RXN | 5-methyl-tetrahydrofolate: C20H25N7O6 + a corrinoid Fe-S protein: <-> tetrahydrofolate: C19H21N7O6 + a methylated corrinoid Fe-S protein: | CCO-CYTOSOL | - | - | -
ACETYLSYNCLTH-RXN: CO-methylating acetyl-CoA synthase | carbon monoxide: CO + a methylated corrinoid Fe-S protein: + coenzyme A: C21H32N7O16P3S <-> acetyl-CoA: C23H34N7O17P3S + a corrinoid Fe-S protein: | CCO-CYTOSOL | - | - | -
FORMATETHFLIG-RXN: Formate:tetrahydrofolate ligase (ADP-forming) | H+: H + ATP: C10H13N5O13P3 + formate: CHO2 + tetrahydrofolate: C19H21N7O6 <-> ADP: C10H12N5O10P2 + phosphate: HO4P + 10-formyl-tetrahydrofolate: C20H23N7O7 | CCO-CYTOSOL | - | - | -